One subsystem of Gut microbiome atlas model msp_0136, a genome-scale metabolic model of Prevotella sp. P4-51 & PA-67 & P5-64 & P5-108 & CAG:474 (metagenomic species pangenome msp_0136): 9 reactions.
The model file names no subsystems; reactions are grouped by the subsystem or pathway that their identifiers have in BiGG, VMH, KEGG or MetaCyc, so a group may be only a fragment of its pathway.

reaction | equation | compartment | EC | gene rule | PMID
Glycerol:NAD+ oxidoreductase | NADH + H+ + D-Glyceraldehyde => NAD + Glycerol | cytosol | 1.1.1.1, 1.1.1.2, 1.1.1.21, 1.1.1.72 | - | -
Glycerol:NADP+ oxidoreductase | NADPH + H+ + D-Glyceraldehyde => NADP + Glycerol | cytosol | 1.1.1.1, 1.1.1.2, 1.1.1.21, 1.1.1.72 | - | -
acyl-CoA:sn-glycerol-3-phosphate 1-O-acyltransferase | Glycerol-3-phosphate + Acyl-CoA => CoA + 1-Acyl-sn-glycerol 3-phosphate | cytosol | 2.3.1.15 | - | -
1-acylglycerol-3-phosphate O-acyltransferase | 1-Acyl-sn-glycerol 3-phosphate + Acyl-CoA => CoA + 1,2-diacyl-sn-glycerol 3-phosphate | cytosol | 2.3.1.51 | - | -
Phosphatidylglycerol:membrane-derived-oligosaccharide-D-glucose | Phosphatidylglycerol + Diglucosyl-diacylglycerol <=> 1,2-Diacyl-sn-glycerol + Glycerophosphoglycoglycerolipid | cytosol | 2.7.8.20 | - | -
ATP:1,2-diacylglycerol 3-phosphotransferase | ATP + 1,2-Diacyl-sn-glycerol => ADP + 1,2-diacyl-sn-glycerol 3-phosphate | cytosol | 2.7.1.107 | - | -
1,2-Diacyl-sn-glycerol acylhydrolase | H2O + 1,2-Diacyl-sn-glycerol => Carboxylic acid + H+ + Glyceride | cytosol | 3.1.1.3, 3.1.1.79 | - | -
Glycerol-ester acylhydrolase | H2O + Glyceride => Carboxylic acid + H+ + Glycerol | cytosol | 3.1.1.23, 3.1.1.79 | - | -
Digalactosyl-diacylglycerol galactohydrolase | H2O + DGDG => Galactose + MGDG | cytosol | 3.2.1.22 | - | -

Subsystem: Glycerolipid metabolism